Gut microbiome atlas model msp_0206: One carbon pool by folate
Organism: Butyrivibrio crossotus (metagenomic species pangenome msp_0206)
14 reactions.
The model file names no subsystems; reactions are grouped by the subsystem or pathway that their identifiers have in BiGG, VMH, KEGG or MetaCyc, so a group may be only a fragment of its pathway.

1. 5,6,7,8-Tetrahydrofolate:NAD+ oxidoreductase (rxn00684), EC 1.5.1.3
   NADH + H+ + Dihydrofolate → NAD + Tetrahydrofolate  (cytosol)

2. Formate:tetrahydrofolate ligase (ADP-forming) (rxn00690), EC 3.5.4.9, 6.3.4.3
   ATP + Formate + Tetrahydrofolate → ADP + Phosphate + 10-Formyltetrahydrofolate  (cytosol)

3. 5,10-Methenyltetrahydrofolate 5-hydrolase(decyclizing) (rxn01211), EC 3.5.4.9, 6.3.4.3
   H2O + 5-10-Methenyltetrahydrofolate ⇌ H+ + 10-Formyltetrahydrofolate  (cytosol)

4. 10-Formyltetrahydrofolate:L-methionyl-tRNA N-formyltransferase (rxn06538), EC 2.1.2.9
   10-Formyltetrahydrofolate + L-Methionyl-tRNA → H+ + Tetrahydrofolate + N-Formylmethionyl-tRNA  (cytosol)

5. dihydrofolate reductase (rxn12649), EC 1.5.1.3
   2 NADP + Tetrahydrofolate → 2 NADPH + 2 H+ + Folate  (cytosol)

6. 5,6,7,8-Tetrahydrofolate:NAD+ oxidoreductase (rxn14120), EC 1.5.1.3
   2 NAD + Tetrahydrofolate ⇌ 2 NADH + 2 H+ + Folate  (cytosol)

7. 5,6,7,8-Tetrahydrofolate:NADP+ oxidoreductase (rxn00686), EC 1.5.1.3
   NADPH + H+ + Dihydrofolate → NADP + Tetrahydrofolate  (cytosol)

8. 5,10-methylenetetrahydrofolate:NADP+ oxidoreductase (rxn00907), EC 1.5.1.5
   NADP + 5-10-Methylenetetrahydrofolate ⇌ NADPH + 5-10-Methenyltetrahydrofolate  (cytosol)

9. rxn03005, EC 2.1.2.2
   H2O + 5-10-Methenyltetrahydrofolate + GAR → 2 H+ + Tetrahydrofolate + N-Formyl-GAR  (cytosol)

10. 5-methyltetrahydrofolate:NADP+ oxidoreductase (rxn00910), EC 1.5.1.20, 1.7.99.5
   NADPH + H+ + 5-10-Methylenetetrahydrofolate → NADP + 5-Methyltetrahydrofolate  (cytosol)

11. Dihydrofolate:NAD+ oxidoreductase (rxn01601), EC 1.5.1.3
   NAD + Dihydrofolate → NADH + H+ + Folate  (cytosol)

12. Dihydrofolate:NADP+ oxidoreductase (rxn01602), EC 1.5.1.3
   NADP + Dihydrofolate → NADPH + H+ + Folate  (cytosol)

13. 5-Formyltetrahydrofolate cyclo-ligase (ADP-forming) (rxn01653), EC 6.3.3.2
   ATP + 5-Formyltetrahydrofolate → ADP + Phosphate + 5-10-Methenyltetrahydrofolate  (cytosol)

14. 5-methyltetrahydrofolate:NAD+ oxidoreductase (rxn04954), EC 1.5.1.20
   NADH + H+ + 5-10-Methylenetetrahydrofolate → NAD + 5-Methyltetrahydrofolate  (cytosol)